Pathway: Metabolic pathways - Mycobacterium marseillense (part 6 of 9)
KEGG pathway mmal01100
Organism: Mycobacterium marseillense (Prokaryotes > Bacteria > Actinomycetota > Mycobacterium)
Projected from a reference pathway through KEGG orthologs, so not all of it need apply to this organism.

Further reactions:
5'-Methylthioadenosine <=> S-Methyl-5-thio-D-ribose 1-phosphate. 5'-Methylthioadenosine + Orthophosphate <=> Adenine + S-Methyl-5-thio-D-ribose 1-phosphate (R01402, EC 2.4.2.28). Catalysed by 5'-methylthioadenosine phosphorylase: CKJ54_21420; purine-nucleoside/S-methyl-5'-thioadenosine phosphorylase / adenosine deaminase: CKJ54_10295.
Cobalt-sirohydrochlorin <=> Cobalt-factor III. Cobalt-sirohydrochlorin + S-Adenosyl-L-methionine <=> Cobalt-factor III + S-Adenosyl-L-homocysteine (R05808, EC 2.1.1.151). Catalysed by precorrin-2 C20-methyltransferase / precorrin-3B C17-methyltransferase: CKJ54_10995.
Cobalt-precorrin 4 <=> Cobalt-precorrin 5A. Cobalt-precorrin 4 + S-Adenosyl-L-methionine <=> Cobalt-precorrin 5A + S-Adenosyl-L-homocysteine (R05810, EC 2.1.1.271). Catalysed by precorrin-4/cobalt-precorrin-4 C11-methyltransferase: cobM.
Cobalt-precorrin 6 <=> Cobalt-dihydro-precorrin 6. Cobalt-precorrin 6 + NADH + H+ <=> Cobalt-dihydro-precorrin 6 + NAD+ (R05812, EC 1.3.1.106). Catalysed by precorrin-6A/cobalt-precorrin-6A reductase: CKJ54_10980.
Cobalt-dihydro-precorrin 6 <=> Cobalt-precorrin 7. Cobalt-dihydro-precorrin 6 + S-Adenosyl-L-methionine <=> Cobalt-precorrin 7 + S-Adenosyl-L-homocysteine + CO2 (R07774, EC 2.1.1.196). Catalysed by precorrin-6B C5,15-methyltransferase / cobalt-precorrin-6B C5,C15-methyltransferase: CKJ54_10970.
Cobalt-precorrin 7 <=> Cobalt-precorrin 8. Cobalt-precorrin 7 + S-Adenosyl-L-methionine <=> Cobalt-precorrin 8 + S-Adenosyl-L-homocysteine (R07775, EC 2.1.1.289). Catalysed by precorrin-6B C5,15-methyltransferase / cobalt-precorrin-6B C5,C15-methyltransferase: CKJ54_10970.
Cobalt-precorrin 8 <=> Cobyrinate (R05814, EC 5.4.99.60). Catalysed by precorrin-8X/cobalt-precorrin-8 methylmutase: CKJ54_11000.
Cobyrinate <=> Cob(II)yrinate a,c diamide. Cobyrinate + 2 L-Glutamine + 2 ATP + 2 H2O <=> Cob(II)yrinate a,c diamide + 2 L-Glutamate + 2 ADP + 2 Orthophosphate (R05815, EC 6.3.5.11). Catalysed by cobyrinic acid a,c-diamide synthase: CKJ54_16605.
2,3-Dimethyl-5-phytylquinol <=> gamma-Tocopherol (R07502, EC 5.5.1.24). Catalysed by tocopherol cyclase: CKJ54_17760.
2-Methyl-6-phytylquinol <=> delta-Tocopherol (R07503, EC 5.5.1.24). Catalysed by tocopherol cyclase: CKJ54_17760.
6-Geranylgeranyl-2,3-dimethylbenzene-1,4-diol <=> gamma-Tocotrienol. gamma-Tocotrienol <=> 6-Geranylgeranyl-2,3-dimethylbenzene-1,4-diol (R10624, EC 5.5.1.24). Catalysed by tocopherol cyclase: CKJ54_17760.
6-Geranylgeranyl-2-methylbenzene-1,4-diol <=> delta-Tocotrienol. delta-Tocotrienol <=> 6-Geranylgeranyl-2-methylbenzene-1,4-diol (R10623, EC 5.5.1.24). Catalysed by tocopherol cyclase: CKJ54_17760.
Dolichyl phosphate D-mannose + [Protein]-L-serine <=> (Man)1 (Ser/Thr)1. Dolichyl phosphate D-mannose + [Protein]-L-serine <=> Dolichyl phosphate + G13027 (R07620, EC 2.4.1.109). Catalysed by dolichyl-phosphate-mannose-protein mannosyltransferase: CKJ54_04945.
5-Aminopentanoate <=> 5-Oxopentanoate. 5-Aminopentanoate + 2-Oxoglutarate <=> 5-Oxopentanoate + L-Glutamate (R02274, EC 2.6.1.48). Catalysed by 4-aminobutyrate aminotransferase / (S)-3-amino-2-methylpropionate transaminase / 5-aminovalerate transaminase: gabT.
5-Oxopentanoate <=> Glutarate. 5-Oxopentanoate + NAD+ + H2O <=> Glutarate + NADH + H+ (R02401, EC 1.2.1.20). Catalysed by succinate-semialdehyde dehydrogenase / glutarate-semialdehyde dehydrogenase: CKJ54_13190, CKJ54_23105.
Glutaryl-CoA <=> Crotonoyl-CoA. Glutaryl-CoA + Electron-transferring flavoprotein <=> Crotonoyl-CoA + Reduced electron-transferring flavoprotein + CO2 (R02488, EC 1.3.8.6). Catalysed by glutaryl-CoA dehydrogenase: CKJ54_22245.
L-2-Aminoadipate 6-semialdehyde <=> L-2-Aminoadipate (R13037). Catalysed by L-aminoadipate-semialdehyde dehydrogenase: CKJ54_19715.
D-Glycerate <=> 2-Phospho-D-glycerate. D-Glycerate + ATP <=> 2-Phospho-D-glycerate + ADP (R08572, EC 2.7.1.165). Catalysed by glycerate 2-kinase: CKJ54_10035.
2-Phosphoglycolate <=> Glycolate. 2-Phosphoglycolate + H2O <=> Glycolate + Orthophosphate (R01334, EC 3.1.3.18). Catalysed by phosphoglycolate phosphatase: CKJ54_09820.
Glycolate + Oxygen <=> Glyoxylate + Hydrogen peroxide (R00475, EC 1.1.3.15). Catalysed by glycolate dehydrogenase FAD-linked subunit: CKJ54_06350, CKJ54_09420.
3-Ketoglutaryl-[acp] methyl ester <=> 3-Hydroxyglutaryl-[acp] methyl ester. 3-Ketoglutaryl-[acp] methyl ester + NADPH + H+ <=> 3-Hydroxyglutaryl-[acp] methyl ester + NADP+ (R10116, EC 1.1.1.100). Catalysed by 3-oxoacyl-[acyl-carrier protein] reductase: CKJ54_02490, CKJ54_03775, CKJ54_06915, CKJ54_06990, CKJ54_08110, CKJ54_08270, CKJ54_08275, CKJ54_09310, CKJ54_11040, CKJ54_13015, CKJ54_19130, CKJ54_19295, CKJ54_22995, CKJ54_24255, CKJ54_24320.
3-Ketopimeloyl-[acp] methyl ester <=> 3-Hydroxypimeloyl-[acp] methyl ester. 3-Ketopimeloyl-[acp] methyl ester + NADPH + H+ <=> 3-Hydroxypimeloyl-[acp] methyl ester + NADP+ (R10120, EC 1.1.1.100). Catalysed by 3-oxoacyl-[acyl-carrier protein] reductase: CKJ54_02490, CKJ54_03775, CKJ54_06915, CKJ54_06990, CKJ54_08110, CKJ54_08270, CKJ54_08275, CKJ54_09310, CKJ54_11040, CKJ54_13015, CKJ54_19130, CKJ54_19295, CKJ54_22995, CKJ54_24255, CKJ54_24320.
Guanosine <=> alpha-D-Ribose 1-phosphate. Guanosine + Orthophosphate <=> Guanine + alpha-D-Ribose 1-phosphate (R02147, EC 2.4.2.1). Catalysed by purine-nucleoside phosphorylase: CKJ54_19820; purine-nucleoside/S-methyl-5'-thioadenosine phosphorylase / adenosine deaminase: CKJ54_10295.
D-Ribulose 1-phosphate <=> Glycerone phosphate. D-Ribulose 1-phosphate <=> Glycerone phosphate + Glycolaldehyde (R12696, EC 4.1.2.17). Catalysed by L-fuculose-phosphate aldolase: CKJ54_15305, CKJ54_20595.
2-Methoxy-6-all-trans-polyprenyl-1,4-benzoquinol <=> 5-Methoxy-2-methyl-3-(all-trans-polyprenyl)benzene-1,4-diol. S-Adenosyl-L-methionine + 2-Methoxy-6-all-trans-polyprenyl-1,4-benzoquinol <=> S-Adenosyl-L-homocysteine + 5-Methoxy-2-methyl-3-(all-trans-polyprenyl)benzene-1,4-diol (R09737, EC 2.1.1.201). Catalysed by demethylmenaquinone methyltransferase / 2-methoxy-6-polyprenyl-1,4-benzoquinol methylase: CKJ54_21285.
Xylitol <=> D-Xylulose. Xylitol + NAD+ <=> D-Xylulose + NADH + H+ (R01896, EC 1.1.1.14). Catalysed by L-iditol 2-dehydrogenase: CKJ54_23565.
D-Xylulose <=> D-Xylulose 5-phosphate. ATP + D-Xylulose <=> ADP + D-Xylulose 5-phosphate (R01639, EC 2.7.1.17). Catalysed by xylulokinase: CKJ54_20585, xylB (CKJ54_22570).
2-(1,2-Epoxy-1,2-dihydrophenyl)acetyl-CoA <=> 2-Oxepin-2(3H)-ylideneacetyl-CoA (R09837, EC 5.3.3.18). Catalysed by 2-(1,2-epoxy-1,2-dihydrophenyl)acetyl-CoA isomerase: CKJ54_06970, CKJ54_08300, CKJ54_08310.
3-Oxo-5,6-dehydrosuberyl-CoA <=> 5-Carboxy-2-pentenoyl-CoA. 3-Oxo-5,6-dehydrosuberyl-CoA + CoA <=> 5-Carboxy-2-pentenoyl-CoA + Acetyl-CoA (R09839, EC 2.3.1.223). Catalysed by 2-(1,2-epoxy-1,2-dihydrophenyl)acetyl-CoA isomerase: CKJ54_06970, CKJ54_08300, CKJ54_08310.
5-Carboxy-2-pentenoyl-CoA <=> (3S)-3-Hydroxyadipyl-CoA. 5-Carboxy-2-pentenoyl-CoA + H2O <=> (3S)-3-Hydroxyadipyl-CoA (R06942, EC 4.2.1.17). Catalysed by enoyl-CoA hydratase: CKJ54_05355, CKJ54_07475, CKJ54_14460, CKJ54_17715; 3-hydroxyacyl-CoA dehydrogenase / enoyl-CoA hydratase / 3-hydroxybutyryl-CoA epimerase: CKJ54_04220.
(3S)-3-Hydroxyadipyl-CoA <=> 3-Oxoadipyl-CoA. (3S)-3-Hydroxyadipyl-CoA + NAD+ <=> 3-Oxoadipyl-CoA + NADH + H+ (R06941, EC 1.1.1.157, 1.1.1.35). Catalysed by 3-hydroxybutyryl-CoA dehydrogenase: CKJ54_21755; 3-hydroxyacyl-CoA dehydrogenase / enoyl-CoA hydratase / 3-hydroxybutyryl-CoA epimerase: CKJ54_04220.
3-Oxoadipyl-CoA <=> Succinyl-CoA. Succinyl-CoA + Acetyl-CoA <=> CoA + 3-Oxoadipyl-CoA (R00829, EC 2.3.1.16). Catalysed by acetyl-CoA acyltransferase: CKJ54_03630, CKJ54_03865, CKJ54_05750, CKJ54_09190, CKJ54_16495, CKJ54_19175.
L-Galactose <=> L-Galactono-1,4-lactone. L-Galactose + NAD+ <=> L-Galactono-1,4-lactone + NADH + H+ (R07675, EC 1.1.1.122). Catalysed by D-threo-aldose 1-dehydrogenase: CKJ54_05005.
Pyruvate <=> L-Alanine. L-Alanine + 2-Oxoglutarate <=> Pyruvate + L-Glutamate (R00258, EC 2.6.1.2). Catalysed by alanine-synthesizing transaminase: CKJ54_22460.
5,10-Methylenetetrahydromethanopterin <=> 5-Methyl-5,6,7,8-tetrahydromethanopterin. 5,10-Methylenetetrahydromethanopterin + Reduced coenzyme F420 <=> 5-Methyl-5,6,7,8-tetrahydromethanopterin + Coenzyme F420 (R04464, EC 1.5.98.2). Catalysed by 5,10-methylenetetrahydromethanopterin reductase: CKJ54_11345.
(6Z,9Z,12Z,15Z,18Z,21Z)-Tetracosahexaenoyl-CoA => (2E,6Z,9Z,12Z,15Z,18Z,21Z)-Tetracosaheptaenoyl-CoA. (6Z,9Z,12Z,15Z,18Z,21Z)-Tetracosahexaenoyl-CoA + Oxygen <=> (2E,6Z,9Z,12Z,15Z,18Z,21Z)-Tetracosaheptaenoyl-CoA + Hydrogen peroxide (R07934, EC 1.3.3.6). Catalysed by acyl-CoA oxidase: CKJ54_08875.
(6Z,9Z,12Z,15Z,18Z)-Tetracosapentaenoyl-CoA => (2E,6Z,9Z,12Z,15Z,18Z)-Tetracosahexaenoyl-CoA. (6Z,9Z,12Z,15Z,18Z)-Tetracosapentaenoyl-CoA + Oxygen <=> (2E,6Z,9Z,12Z,15Z,18Z)-Tetracosahexaenoyl-CoA + Hydrogen peroxide (R07950, EC 1.3.3.6). Catalysed by acyl-CoA oxidase: CKJ54_08875.
Anthraniloyl-CoA <=> 2-Methylquinolin-4-ol. Anthraniloyl-CoA + 2 Malonyl-CoA <=> 2-Methylquinolin-4-ol + 3 CO2 + 3 CoA (R12049, EC 2.3.1.-). Catalysed by acyl carrier protein: CKJ54_00130, CKJ54_09730, CKJ54_12255.
Indoleglycerol phosphate <=> Indole. Indoleglycerol phosphate <=> Indole + D-Glyceraldehyde 3-phosphate (R02340, EC 4.2.1.20). Catalysed by tryptophan synthase alpha chain: CKJ54_13805; tryptophan synthase beta chain: trpB.
Nitric oxide <=> Nitrous oxide. 2 Nitric oxide + 2 Ferrocytochrome c + 2 H+ <=> Nitrous oxide + 2 Ferricytochrome c + H2O (R00294, EC 1.7.2.5). Catalysed by nitric oxide reductase subunit B: CKJ54_08555, CKJ54_18335.
Acetate <=> Acetyl-CoA. ATP + Acetate + CoA <=> AMP + Diphosphate + Acetyl-CoA (R00235, EC 6.2.1.1). Catalysed by acetyl-CoA synthetase: acs (CKJ54_01975).
2-Oxo-3-hydroxy-4-phosphobutanoate <=> O-Phospho-4-hydroxy-L-threonine. O-Phospho-4-hydroxy-L-threonine + 2-Oxoglutarate <=> 2-Oxo-3-hydroxy-4-phosphobutanoate + L-Glutamate (R05085, EC 2.6.1.52). Catalysed by phosphoserine aminotransferase: CKJ54_04380.
Pyridoxine phosphate <=> Pyridoxal phosphate. Pyridoxine phosphate + Oxygen <=> Hydrogen peroxide + Pyridoxal phosphate (R00278, EC 1.4.3.5). Catalysed by pyridoxamine 5'-phosphate oxidase: pdxH (CKJ54_04405).
L-4-Hydroxyphenylglycine + L-Arginine + L-Serine <=> Nocardicin G. 5 ATP + 3 L-4-Hydroxyphenylglycine + L-Arginine + L-Serine + H2O <=> 5 AMP + 5 Diphosphate + Nocardicin G + L-4-Hydroxyphenylglycyl-L-arginine (R10880). Catalysed by MbtH protein: CKJ54_08690.
Adenosine <=> Inosine. Adenosine + H2O <=> Inosine + Ammonia (R01560, EC 3.5.4.4). Catalysed by adenosine deaminase: CKJ54_19875; purine-nucleoside/S-methyl-5'-thioadenosine phosphorylase / adenosine deaminase: CKJ54_10295.
Inosine <=> Hypoxanthine. Inosine + Orthophosphate <=> Hypoxanthine + alpha-D-Ribose 1-phosphate (R01863, EC 2.4.2.1). Catalysed by purine-nucleoside phosphorylase: CKJ54_19820; purine-nucleoside/S-methyl-5'-thioadenosine phosphorylase / adenosine deaminase: CKJ54_10295.
Thiamin monophosphate <=> Thiamine. Thiamin monophosphate + H2O <=> Thiamine + Orthophosphate (R02135, EC 3.1.3.100). Catalysed by ribosome biogenesis GTPase / thiamine phosphate phosphatase: rsgA (CKJ54_19165).
2-trans,6-trans-Farnesal <=> Farnesoic acid. 2-trans,6-trans-Farnesal + NAD+ + H2O <=> Farnesoic acid + NADH + H+ (R08146, EC 1.2.1.3). Catalysed by aldehyde dehydrogenase (NAD+): CKJ54_02960, CKJ54_04045, CKJ54_05745, CKJ54_06070, CKJ54_07260, CKJ54_08065, CKJ54_08205, CKJ54_09020, CKJ54_09500, CKJ54_23180, CKJ54_23705, CKJ54_24015.
E-Phenylitaconyl-CoA <=> (2S)-[(R)-Hydroxy(phenyl)methyl]succinyl-CoA. E-Phenylitaconyl-CoA + H2O <=> (2S)-[(R)-Hydroxy(phenyl)methyl]succinyl-CoA (R05599, EC 4.2.1.180). Catalysed by (E)-benzylidenesuccinyl-CoA hydratase: CKJ54_11550.
L-Threonine <=> 2-Oxobutanoate. L-Threonine <=> 2-Oxobutanoate + Ammonia (R00996, EC 4.3.1.19). Catalysed by threonine dehydratase: CKJ54_14025.
Ammonia <=> L-Glutamine. ATP + L-Glutamate + Ammonia <=> ADP + Orthophosphate + L-Glutamine (R00253, EC 6.3.1.2). Catalysed by glutamine synthetase: glnA (CKJ54_09920), glnA (CKJ54_09945), CKJ54_12020, CKJ54_16770.
(2R)-3-Sulfolactate <=> 3-Sulfopyruvate. (2R)-3-Sulfolactate + NAD+ <=> 3-Sulfopyruvate + NADH + H+ (R07136, EC 1.1.1.37). Catalysed by malate dehydrogenase: CKJ54_06275.
Sedoheptulose 7-phosphate <=> D-glycero-beta-D-manno-Heptose 7-phosphate (R05645, EC 5.3.1.28). Catalysed by D-sedoheptulose 7-phosphate isomerase: CKJ54_04910, CKJ54_16715.
D-glycero-beta-D-manno-Heptose 1,7-bisphosphate <=> D-glycero-beta-D-manno-Heptose 1-phosphate. D-glycero-beta-D-manno-Heptose 1,7-bisphosphate + H2O <=> D-glycero-beta-D-manno-Heptose 1-phosphate + Orthophosphate (R05647, EC 3.1.3.82). Catalysed by D-glycero-D-manno-heptose 1,7-bisphosphate phosphatase: CKJ54_04915.
Homogentisate <=> 4-Maleylacetoacetate. Homogentisate + Oxygen <=> 4-Maleylacetoacetate (R02519, EC 1.13.11.5). Catalysed by homogentisate 1,2-dioxygenase: CKJ54_18395.
Propanoyl-CoA <=> Propenoyl-CoA. Propanoyl-CoA + Oxygen <=> Propenoyl-CoA + Hydrogen peroxide (R12356, EC 1.3.3.6). Catalysed by acyl-CoA oxidase: CKJ54_08875.
3-Oxopropanoate <=> Acetyl-CoA. 3-Oxopropanoate + CoA + NAD+ <=> Acetyl-CoA + CO2 + NADH + H+ (R00705, EC 1.2.1.18, 1.2.1.27). Catalysed by malonate-semialdehyde dehydrogenase (acetylating) / methylmalonate-semialdehyde dehydrogenase: mmsA (CKJ54_20525).
3-Oxopropanoate <=> Acetyl-CoA. 3-Oxopropanoate + CoA + NADP+ <=> Acetyl-CoA + CO2 + NADPH + H+ (R00706, EC 1.2.1.18). Catalysed by malonate-semialdehyde dehydrogenase (acetylating) / methylmalonate-semialdehyde dehydrogenase: mmsA.
O-Phospho-L-homoserine <=> L-Threonine. O-Phospho-L-homoserine + H2O <=> L-Threonine + Orthophosphate (R01466, EC 4.2.3.1). Catalysed by threonine synthase: CKJ54_06605.
2-Hydroxycyclohexane-1-carbonyl-CoA <=> 2-Oxocyclohexane-1-carbonyl-CoA. 2-Hydroxycyclohexane-1-carbonyl-CoA + NAD+ <=> 2-Oxocyclohexane-1-carbonyl-CoA + NADH + H+ (R05582, EC 1.1.1.-). Catalysed by 2-hydroxycyclohexanecarboxyl-CoA dehydrogenase: CKJ54_04040, CKJ54_18025, CKJ54_22240.
Acetyl-CoA <=> Acetyl-[acyl-carrier protein]. Acetyl-CoA + Acyl-carrier protein <=> CoA + Acetyl-[acyl-carrier protein] (R01624, EC 2.3.1.-). Catalysed by fatty acid synthase, bacteria type: CKJ54_07300.
L-Serine <=> Pyruvate. L-Serine <=> Pyruvate + Ammonia (R00220, EC 4.3.1.19). Catalysed by threonine dehydratase: CKJ54_14025.
3-Aminopropanal <=> beta-Alanine. 3-Aminopropanal + NAD+ + H2O <=> beta-Alanine + NADH + H+ (R00904, EC 1.2.1.3). Catalysed by aldehyde dehydrogenase (NAD+): CKJ54_02960, CKJ54_04045, CKJ54_05745, CKJ54_06070, CKJ54_07260, CKJ54_08065, CKJ54_08205, CKJ54_09020, CKJ54_09500, CKJ54_23180, CKJ54_23705, CKJ54_24015.
8-Amino-7-(carboxyamino)nonanoate <=> Dethiobiotin. 8-Amino-7-(carboxyamino)nonanoate + ATP <=> Dethiobiotin + ADP + Orthophosphate (R12934, EC 6.3.3.3). Catalysed by dethiobiotin synthetase: CKJ54_13965.
1D-myo-Inositol 3-phosphate <=> myo-Inositol. 1D-myo-Inositol 3-phosphate + H2O <=> myo-Inositol + Orthophosphate (R01187, EC 3.1.3.25). Catalysed by myo-inositol-1(or 4)-monophosphatase: CKJ54_13850, CKJ54_16005, CKJ54_20825.
2-Oxo-2,3-dihydrofuran-5-acetate <=> 3-Oxoadipate. 2-Oxo-2,3-dihydrofuran-5-acetate + H2O <=> 3-Oxoadipate (R02991, EC 3.1.1.24). Catalysed by 3-oxoadipate enol-lactonase: CKJ54_23225.
sn-Glycerol 3-phosphate <=> 1-Acyl-sn-glycerol 3-phosphate. sn-Glycerol 3-phosphate + Acyl-CoA <=> 1-Acyl-sn-glycerol 3-phosphate + CoA (R00851, EC 2.3.1.15). Catalysed by glycerol-3-phosphate O-acyltransferase: CKJ54_07505, CKJ54_14040.
1-Acyl-sn-glycerol 3-phosphate <=> Phosphatidate. Phosphatidate + CoA <=> 1-Acyl-sn-glycerol 3-phosphate + Acyl-CoA (R02241, EC 2.3.1.51). Catalysed by 1-acyl-sn-glycerol-3-phosphate acyltransferase: CKJ54_10155.
1,2-Diacyl-sn-glycerol <=> Triacylglycerol. Triacylglycerol + CoA <=> 1,2-Diacyl-sn-glycerol + Acyl-CoA (R02251, EC 2.3.1.20). Catalysed by wax synthase / diacylglycerol O-acyltransferase: CKJ54_01490, CKJ54_03085, CKJ54_07495, CKJ54_08460, CKJ54_12940, CKJ54_14895, CKJ54_19220, CKJ54_23210; diacylglycerol O-acyltransferase / trehalose O-mycolyltransferase / mycolyltransferase Ag85: CKJ54_01020, CKJ54_11975, CKJ54_23925.
2,5-Dioxopentanoate <=> 2-Oxoglutarate. 2,5-Dioxopentanoate + NADP+ + H2O <=> 2-Oxoglutarate + NADPH + H+ (R00264, EC 1.2.1.3). Catalysed by aldehyde dehydrogenase (NAD+): CKJ54_02960, CKJ54_04045, CKJ54_05745, CKJ54_06070, CKJ54_07260, CKJ54_08065, CKJ54_08205, CKJ54_09020, CKJ54_09500, CKJ54_23180, CKJ54_23705, CKJ54_24015.
(S)-1-Pyrroline-5-carboxylate <=> L-Proline. L-Proline + NAD+ <=> (S)-1-Pyrroline-5-carboxylate + NADH + H+ (R01248, EC 1.5.1.2). Catalysed by pyrroline-5-carboxylate reductase: CKJ54_21615.
1-Acylglycerol <=> Glycerol. 1-Acylglycerol + H2O <=> Glycerol + Fatty acid (R01351, EC 3.1.1.23). Catalysed by acylglycerol lipase: CKJ54_23410.
L-Arogenate <=> L-Phenylalanine. L-Arogenate <=> L-Phenylalanine + H2O + CO2 (R00691, EC 4.2.1.51). Catalysed by prephenate dehydratase: CKJ54_00900.
UDP-alpha-D-galactose <=> UDP-alpha-D-galactofuranose (R00505, EC 5.4.99.9). Catalysed by UDP-galactopyranose mutase: glf (CKJ54_00995).
Hexadecanoic acid <=> Palmitoyl-CoA. ATP + Hexadecanoic acid + CoA <=> AMP + Palmitoyl-CoA + Diphosphate (R01280, EC 6.2.1.3). Catalysed by long-chain-fatty-acid---CoA ligase: CKJ54_03605, CKJ54_08280, CKJ54_10130, CKJ54_19305, CKJ54_23195.
Ubiquinone + NADH + H+ => Ubiquinol + NAD+. Ubiquinone + NADH + H+ + 4 H+ <=> Ubiquinol + NAD+ + 4 H+ (R11945, EC 7.1.1.2). Catalysed by NADH-quinone oxidoreductase subunit A: CKJ54_18455; NADH-quinone oxidoreductase subunit B: CKJ54_18460; NADH-quinone oxidoreductase subunit C: CKJ54_18465; NADH-quinone oxidoreductase subunit D: CKJ54_18470; NADH-quinone oxidoreductase subunit E: CKJ54_18475; NADH-quinone oxidoreductase subunit F: CKJ54_18480; NADH-quinone oxidoreductase subunit G: CKJ54_18485; NADH-quinone oxidoreductase subunit H: CKJ54_18490; NADH-quinone oxidoreductase subunit I: CKJ54_18495; NADH-quinone oxidoreductase subunit J: CKJ54_18500; NADH-quinone oxidoreductase subunit K: CKJ54_18505; NADH-quinone oxidoreductase subunit L: CKJ54_18510; NADH-quinone oxidoreductase subunit M: CKJ54_18515; NADH-quinone oxidoreductase subunit N: CKJ54_18520.
D-Ribose 5-phosphate <=> 5-Phospho-alpha-D-ribose 1-diphosphate. ATP + D-Ribose 5-phosphate <=> AMP + 5-Phospho-alpha-D-ribose 1-diphosphate (R01049, EC 2.7.6.1). Catalysed by ribose-phosphate pyrophosphokinase: CKJ54_05145.
D-Ribose 5-phosphate + D-Glyceraldehyde 3-phosphate + L-Glutamine <=> Pyridoxal phosphate. D-Ribose 5-phosphate + D-Glyceraldehyde 3-phosphate + L-Glutamine <=> Pyridoxal phosphate + L-Glutamate + 3 H2O + Orthophosphate (R10089, EC 4.3.3.6). Catalysed by pyridoxal 5'-phosphate synthase pdxS subunit: CKJ54_15485; pyridoxal 5'-phosphate synthase pdxT subunit: CKJ54_15475.
2-Oxoadipate <=> Glutaryl-CoA. 2-Oxoadipate + CoA + NAD+ <=> Glutaryl-CoA + CO2 + NADH + H+ (R01933, EC 1.2.1.-). Catalysed by dihydrolipoyl dehydrogenase: lpdA.
Malonyl-[acyl-carrier protein] + Hexadecanoyl-[acp] <=> 3-Oxostearoyl-[acp]. Hexadecanoyl-[acp] + Malonyl-[acyl-carrier protein] <=> 3-Oxostearoyl-[acp] + Acyl-carrier protein + CO2 (R07762, EC 2.3.1.-). Catalysed by fatty acid synthase, bacteria type: CKJ54_07300.
3-Oxostearoyl-[acp] <=> (3R)-3-Hydroxyoctadecanoyl-[acyl-carrier protein]. 3-Oxostearoyl-[acp] + NADPH + H+ <=> (3R)-3-Hydroxyoctadecanoyl-[acyl-carrier protein] + NADP+ (R07763, EC 1.1.1.100, 2.3.1.-). Catalysed by 3-oxoacyl-[acyl-carrier protein] reductase: CKJ54_02490, CKJ54_03775, CKJ54_06915, CKJ54_06990, CKJ54_08110, CKJ54_08270, CKJ54_08275, CKJ54_09310, CKJ54_11040, CKJ54_13015, CKJ54_19130, CKJ54_19295, CKJ54_22995, CKJ54_24255, CKJ54_24320; fatty acid synthase, bacteria type: CKJ54_07300.
(3R)-3-Hydroxyoctadecanoyl-[acyl-carrier protein] <=> (2E)-Octadecenoyl-[acp]. (3R)-3-Hydroxyoctadecanoyl-[acyl-carrier protein] <=> (2E)-Octadecenoyl-[acp] + H2O (R07764, EC 2.3.1.-). Catalysed by fatty acid synthase, bacteria type: CKJ54_07300.
(2E)-Octadecenoyl-[acp] <=> Octadecanoyl-[acyl-carrier protein]. (2E)-Octadecenoyl-[acp] + NADH + H+ <=> Octadecanoyl-[acyl-carrier protein] + NAD+ (R07765, EC 1.3.1.9, 2.3.1.-). Catalysed by enoyl-[acyl-carrier protein] reductase II: CKJ54_11760; fatty acid synthase, bacteria type: CKJ54_07300.
Retinol <=> Retinal. Retinol + NAD+ <=> Retinal + NADH + H+ (R02124, EC 1.1.1.1). Catalysed by S-(hydroxymethyl)glutathione dehydrogenase / alcohol dehydrogenase: CKJ54_02925, CKJ54_09185; alcohol dehydrogenase, propanol-preferring: CKJ54_12165.
CoA <=> Acyl-carrier protein. CoA + Apo-[acyl-carrier protein] <=> Adenosine 3',5'-bisphosphate + Acyl-carrier protein (R01625, EC 2.7.8.7). Catalysed by holo-[acyl-carrier protein] synthase: CKJ54_07305.
Pantetheine 4'-phosphate <=> Dephospho-CoA. Dephospho-CoA + H2O <=> Pantetheine 4'-phosphate + AMP (R03036, EC 3.6.1.9). Catalysed by nucleoside triphosphate diphosphatase: CKJ54_05175.
Hexadecanoyl-[acp] <=> Hexadecenoyl-[acyl-carrier protein]. Hexadecanoyl-[acp] + 2 Reduced ferredoxin + Oxygen + 2 H+ <=> Hexadecenoyl-[acyl-carrier protein] + 2 Oxidized ferredoxin + 2 H2O (R08161, EC 1.14.19.2). Catalysed by acyl-[acyl-carrier protein] desaturase: CKJ54_03310, CKJ54_07985; acyl-[acyl-carrier protein] desaturase: CKJ54_05455.
Hexadecanoyl-[acp] <=> Palmitoyl-CoA. Hexadecanoyl-[acp] + CoA <=> Palmitoyl-CoA + Acyl-carrier protein (R10700, EC 2.3.1.-). Catalysed by fatty acid synthase, bacteria type: CKJ54_07300.
Acetoacetyl-CoA <=> Acetoacetate. Succinyl-CoA + Acetoacetate <=> Succinate + Acetoacetyl-CoA (R00410, EC 2.8.3.5). Catalysed by 3-oxoacid CoA-transferase: CKJ54_22335.
Acetoacetyl-CoA <=> (S)-3-Hydroxybutanoyl-CoA. (S)-3-Hydroxybutanoyl-CoA + NADP+ <=> Acetoacetyl-CoA + NADPH + H+ (R01976, EC 1.1.1.157). Catalysed by 3-hydroxybutyryl-CoA dehydrogenase: CKJ54_21755.
(S)-3-Hydroxybutanoyl-CoA <=> (R)-3-Hydroxybutanoyl-CoA (R03276, EC 5.1.2.3). Catalysed by 3-hydroxyacyl-CoA dehydrogenase / enoyl-CoA hydratase / 3-hydroxybutyryl-CoA epimerase: CKJ54_04220.
3-Oxopropanoate <=> beta-Alanine. beta-Alanine + 2-Oxoglutarate <=> 3-Oxopropanoate + L-Glutamate (R00908, EC 2.6.1.19). Catalysed by 4-aminobutyrate aminotransferase / (S)-3-amino-2-methylpropionate transaminase / 5-aminovalerate transaminase: gabT.
Propanoyl-CoA <=> Propanoyl phosphate. Propanoyl-CoA + Orthophosphate <=> Propanoyl phosphate + CoA (R00921, EC 2.3.1.8). Catalysed by phosphate acetyltransferase: CKJ54_22210.
Propanoyl-CoA <=> 2-Methylacetoacetyl-CoA. Propanoyl-CoA + Acetyl-CoA <=> CoA + 2-Methylacetoacetyl-CoA (R00927, EC 2.3.1.16). Catalysed by acetyl-CoA acyltransferase: CKJ54_03630, CKJ54_03865, CKJ54_05750, CKJ54_09190, CKJ54_16495, CKJ54_19175.
Propanoyl-CoA <=> Enzyme N6-(S-propyldihydrolipoyl)lysine. Propanoyl-CoA + Enzyme N6-(dihydrolipoyl)lysine <=> CoA + Enzyme N6-(S-propyldihydrolipoyl)lysine (R10998, EC 2.3.1.168). Catalysed by 2-oxoisovalerate dehydrogenase E2 component (dihydrolipoyl transacylase): CKJ54_07470.
2,5-Dichloro-4-oxohex-2-enedioate <=> 2,5-Dichloro-carboxymethylenebut-2-en-4-olide. 2,5-Dichloro-carboxymethylenebut-2-en-4-olide + H2O <=> 2,5-Dichloro-4-oxohex-2-enedioate (R06835, EC 3.1.1.45). Catalysed by carboxymethylenebutenolidase: CKJ54_05290, CKJ54_11055, CKJ54_16295.
L-Glutamate <=> L-Glutamine. L-Glutamine + H2O <=> L-Glutamate + Ammonia (R00256, EC 3.5.1.2, 6.3.5.5). Catalysed by carbamoyl-phosphate synthase large subunit: carB; carbamoyl-phosphate synthase small subunit: CKJ54_15060; phosphoribosylformylglycinamidine synthase subunit PurQ / glutaminase: CKJ54_03080.
L-Glutamate <=> D-Glutamate (R00260, EC 5.1.1.3). Catalysed by glutamate racemase: CKJ54_06845.
2-Oxoglutarate <=> L-Glutamate. 2 L-Glutamate + NADP+ <=> L-Glutamine + 2-Oxoglutarate + NADPH + H+ (R00114, EC 1.4.1.13). Catalysed by glutamate synthase (NADPH) large chain: CKJ54_00780; glutamate synthase (NADPH) small chain: gltD.
L-Glutamate <=> (S)-1-Pyrroline-5-carboxylate. (S)-1-Pyrroline-5-carboxylate + NAD+ + 2 H2O <=> L-Glutamate + NADH + H+ (R00707, EC 1.2.1.88). Catalysed by 1-pyrroline-5-carboxylate dehydrogenase: pruA.
2-Oxoglutarate <=> L-Glutamate. L-Glutamate + NAD+ + H2O <=> 2-Oxoglutarate + Ammonia + NADH + H+ (R00243, EC 1.4.1.2). Catalysed by glutamate dehydrogenase: CKJ54_07525.
Glycine + 2-Oxoglutarate <=> Glyoxylate + L-Glutamate. Glycine + H2O + Oxygen <=> Glyoxylate + Ammonia + Hydrogen peroxide (R00366, EC 1.4.3.3). Catalysed by D-amino-acid oxidase: CKJ54_11870.
L-erythro-4-Hydroxyglutamate <=> L-1-Pyrroline-3-hydroxy-5-carboxylate. L-1-Pyrroline-3-hydroxy-5-carboxylate + NAD+ + 2 H2O <=> L-erythro-4-Hydroxyglutamate + NADH + H+ (R04444, EC 1.2.1.88). Catalysed by 1-pyrroline-5-carboxylate dehydrogenase: pruA.
L-erythro-4-Hydroxyglutamate <=> L-1-Pyrroline-3-hydroxy-5-carboxylate. L-1-Pyrroline-3-hydroxy-5-carboxylate + NADP+ + 2 H2O <=> L-erythro-4-Hydroxyglutamate + NADPH + H+ (R04445, EC 1.2.1.88). Catalysed by 1-pyrroline-5-carboxylate dehydrogenase: pruA.
L-erythro-4-Hydroxyglutamate <=> L-4-Hydroxyglutamate semialdehyde. L-erythro-4-Hydroxyglutamate + NADH + H+ <=> L-4-Hydroxyglutamate semialdehyde + NAD+ + H2O (R05051, EC 1.2.1.88). Catalysed by 1-pyrroline-5-carboxylate dehydrogenase: pruA.
Glyoxylate <=> Glycolate. Glycolate + Acceptor <=> Glyoxylate + Reduced acceptor (R00476, EC 1.1.99.14). Catalysed by glycolate dehydrogenase FAD-linked subunit: CKJ54_06350, CKJ54_09420.
alpha-Aminopropiononitrile <=> Alanine. alpha-Aminopropiononitrile + 2 H2O <=> Alanine + Ammonia (R03542, EC 3.5.5.1). Catalysed by nitrilase: CKJ54_19180.
gamma-Amino-gamma-cyanobutanoate <=> Glutamate. gamma-Amino-gamma-cyanobutanoate + 2 H2O <=> Glutamate + Ammonia (R01887, EC 3.5.5.1). Catalysed by nitrilase: CKJ54_19180.
Pyruvate <=> (S)-Lactate. (S)-Lactate + 2 Ferricytochrome c <=> Pyruvate + 2 Ferrocytochrome c + 2 H+ (R00196, EC 1.1.2.3). Catalysed by L-lactate dehydrogenase (cytochrome): CKJ54_12090.
(S)-Lactate <=> Acetate. (S)-Lactate + Oxygen <=> Acetate + CO2 + H2O (R00319, EC 1.13.12.4). Catalysed by lactate 2-monooxygenase: CKJ54_16950, CKJ54_20120.
Acetate <=> Acetyl adenylate. ATP + Acetate <=> Diphosphate + Acetyl adenylate (R00316, EC 6.2.1.1). Catalysed by acetyl-CoA synthetase: acs.
Acetyl adenylate <=> Acetyl-CoA. Acetyl adenylate + CoA <=> AMP + Acetyl-CoA (R00236, EC 6.2.1.1). Catalysed by acetyl-CoA synthetase: acs.
Acetaldehyde <=> Acetate. Acetaldehyde + NAD+ + H2O <=> Acetate + NADH + H+ (R00710, EC 1.2.1.3). Catalysed by aldehyde dehydrogenase (NAD+): CKJ54_02960, CKJ54_04045, CKJ54_05745, CKJ54_06070, CKJ54_07260, CKJ54_08065, CKJ54_08205, CKJ54_09020, CKJ54_09500, CKJ54_23180, CKJ54_23705, CKJ54_24015.
Acetaldehyde <=> Acetate. Acetaldehyde + NADP+ + H2O <=> Acetate + NADPH + H+ (R00711, EC 1.2.1.-). Catalysed by aldehyde dehydrogenase: CKJ54_21805.
Acetyl phosphate <=> Acetate. Acetyl phosphate + H2O <=> Acetate + Orthophosphate (R00317, EC 3.6.1.7). Catalysed by acylphosphatase: CKJ54_17120.
Pyruvate <=> L-Cysteine. L-Cysteine + H2O <=> Hydrogen sulfide + Pyruvate + Ammonia (R00782, EC 4.4.1.1, 4.4.1.13). Catalysed by cystathionine gamma-lyase: CKJ54_17505; cysteine-S-conjugate beta-lyase: CKJ54_09235.
L-Cystine <=> Thiocysteine. L-Cystine + H2O <=> Pyruvate + Ammonia + Thiocysteine (R02408, EC 4.4.1.1, 4.4.1.13). Catalysed by cystathionine gamma-lyase: CKJ54_17505; cysteine-S-conjugate beta-lyase: CKJ54_09235.
D-Alanine <=> D-Alanyl-D-alanine. ATP + 2 D-Alanine <=> ADP + Orthophosphate + D-Alanyl-D-alanine (R01150, EC 6.3.2.4). Catalysed by D-alanine-D-alanine ligase: CKJ54_17285.
Pyruvate <=> Mercaptopyruvate. Mercaptopyruvate + Thioredoxin <=> Hydrogen sulfide + Pyruvate + Thioredoxin disulfide (R03105, EC 2.8.1.2). Catalysed by thiosulfate/3-mercaptopyruvate sulfurtransferase: CKJ54_03240, CKJ54_09325, CKJ54_19660.
